One subsystem of Path2Models BMID000000140371, a genome-scale metabolic model of Nostoc punctiforme (strain ATCC 29133 / PCC 73102): 3 reactions and 4 genes.
The model assigns no subsystems; reactions are grouped by the KEGG pathway of their KEGG reaction, so a group may be only a fragment of its pathway. Arrows are two-way because the pipeline did not curate directions.

1. 1,2-Benzenediol:oxygen oxidoreductase, EC 1.10.3.1, 1.14.18.1
   dioxygen + 2 L-tyrosine zwitterion ⇌ 2 L-dopa zwitterion  (intracellular)
   Genes: Npun_R1263 or Npun_R2099 or MetaCyc_GJNP_1243_MONOMER or MetaCyc_GJNP_2041_MONOMER

2. L-Tyrosine,L-dopa:oxygen oxidoreductase, EC 1.10.3.1, 1.14.18.1
   L-dopa zwitterion + dioxygen + L-tyrosine zwitterion ⇌ L-dopaquinone zwitterion + H2O + L-dopa zwitterion  (intracellular)
   Genes: Npun_R1263 or Npun_R2099

3. R02962
   H(+) + leucodopachrome ⇌ L-dopaquinone zwitterion  (intracellular)

Genes: Npun_R1263, Npun_R2099, MetaCyc_GJNP_1243_MONOMER, MetaCyc_GJNP_2041_MONOMER

Subsystem: Betalain biosynthesis